Coenzyme A Biosynthesis in an organism or community that the file does not name
Subsystem of 2015_08_27_model (marichards/methanococcus), a genome-scale metabolic model of an organism or community that the file does not name. It holds 9 reactions and 7 genes.

- H + L-Aspartate => CO2 + beta-Alanine in the cytosol. L-Aspartate 1-carboxy-lyase (EC 4.1.1.11, 4.1.1.15), no gene assigned.
- ATP + Pantoate + beta-Alanine => PPi + AMP + PAN in the cytosol. (R)-Pantoate:beta-alanine ligase (AMP-forming) (EC 6.3.2.1), encoded by mmp0087.
- ATP + PAN <=> ADP + 4-phosphopantothenate in the cytosol. ATP:pantothenate 4'-phosphotransferase (EC 2.7.1.33), encoded by mmp0398.
- CTP + L-Cysteine + 4-phosphopantothenate => CMP + PPi + R-4'-Phosphopantothenoyl-L-cysteine in the cytosol. phosphopantothenate-cysteine ligase (EC 6.3.2.5), encoded by mmp0204 or mmp1606.
- H + R-4'-Phosphopantothenoyl-L-cysteine => CO2 + Phosphopantetheine in the cytosol. N-[(R)-4'-Phosphopantothenoyl]-L-cysteine carboxy-lyase (EC 4.1.1.36), encoded by (mmp0204 or mmp1606) and (mmp0204 or mmp1606).
- ATP + Phosphopantetheine <=> PPi + Dephospho-CoA in the cytosol. ATP:pantetheine-4'-phosphate adenylyltransferase (EC 2.7.7.3), encoded by mmp1093.
- ATP + Dephospho-CoA => CoA + ADP in the cytosol. ATP:dephospho-CoA 3'-phosphotransferase (EC 2.7.1.24), encoded by mmp1071 or mmp1282.
- ATP + L-Cysteine + 4-phosphopantothenate => PPi + R-4'-Phosphopantothenoyl-L-cysteine + AMP in the cytosol. (R)-4'-Phosphopantothenate:L-cysteine ligase (EC 6.3.2.5), encoded by mmp0204 or mmp1606.
- H2O + 3-Methyl-2-oxobutanoate + 5_10-Methylenetetrahydromethanopterin <=> H4MPT + 2-Dehydropantoate in the cytosol. 5,10-Methylenetetrahydromethanopterin 3-Methyl-2-oxobutanoate methyltransferase, no gene assigned.